Gut microbiome atlas model msp_0289: Chlorocyclohexane and chlorobenzene degradation
Organism: Fusobacterium varium (metagenomic species pangenome msp_0289)
5 reactions.
The model file names no subsystems; reactions are grouped by the subsystem or pathway that their identifiers have in BiGG, VMH, KEGG or MetaCyc, so a group may be only a fragment of its pathway.

- H2O + Chloroacetic acid ⇌ H+ + Cl- + Glycolate in the cytosol. Chloroacetic acid halidohydrolase (EC 3.8.1.2, 3.8.1.3), no gene assigned.
- H2O + 1,3,4,6-Tetrachloro-1,4-cyclohexadiene ⇌ H+ + Cl- + 2,4,5-Trichloro-2,5-cyclohexadiene-1-ol in the cytosol. 1,3,4,6-Tetrachloro-1,4-cyclohexadiene chlorohydrolase (EC 3.8.1.5), no gene assigned.
- H2O + 2,4,5-Trichloro-2,5-cyclohexadiene-1-ol ⇌ H+ + Cl- + 2,5-Dichloro-2,5-cyclohexadiene-1,4-diol in the cytosol. rxn03671 (EC 3.8.1.5), no gene assigned.
- H2O + beta-BHC ⇌ H+ + Cl- + beta-2,3,4,5,6-Pentachlorocyclohexanol in the cytosol. beta-hexachlorocyclohexane halidohydrolase (EC 3.8.1.5), no gene assigned.
- H2O + beta-2,3,4,5,6-Pentachlorocyclohexanol ⇌ H+ + Cl- + beta-2,3,5,6-Tetrachloro-1,4-cyclohexanediol in the cytosol. beta-2,3,4,5,6-Pentachlorocyclohexanol halidohydrolase (EC 3.8.1.5), no gene assigned.